B_wexlerae (DriesClose/Validation-PaRMMoSaHN): ARGDEGRAD-PWY2
Organism: an organism or community that the file does not name
4 reactions and 3 genes.

1. ATP:carbamate phosphotransferase, EC 2.7.2.2
   CO2 + NH3 + ATP <=> 2 H+ + ADP + Carbamoylphosphate  (cytosol)
   Genes: KMAKEL_12760 or KMAKEL_18955

2. ATP:carbamate phosphotransferase, EC 2.7.2.2
   ATP + Carbamate <=> ADP + Carbamoylphosphate  (cytosol)
   Genes: KMAKEL_12760 or KMAKEL_18955

3. Carbamoyl-phosphate:L-ornithine carbamoyltransferase, EC 2.1.3.3
   Carbamoylphosphate + Ornithine => Phosphate + H+ + Citrulline  (cytosol)
   Genes: KMAKEL_07565

4. L-Arginine iminohydrolase, EC 3.5.3.6
   H2O + L-Arginine => NH3 + Citrulline  (cytosol)